One subsystem of EMBL GEMs Enterococcus gilvus ATCC BAA 350, a genome-scale metabolic model of Enterococcus gilvus ATCC BAA 350: 76 reactions and 38 genes.
The model file names no subsystems; reactions are grouped by the subsystem or pathway that their identifiers have in BiGG, VMH, KEGG or MetaCyc, so a group may be only a fragment of its pathway.

1. Adenylate kinase, EC 2.7.4.3
   AMP + ATP ⇌ 2 ADP  (cytosol)
   Genes: WP_010782045.1

2. Adentylate kinase (GTP), EC 2.7.4.4
   AMP + GTP ⇌ ADP + GDP  (cytosol)
   Genes: WP_010782045.1

3. ATP amine hydrolysis (spontaneous), EC 3.5.4.18
   ATP + H+ + H2O → ITP + Ammonium  (cytosol)
   Genes: none (spontaneous)

4. Adentylate kinase (ITP)
   AMP + ITP ⇌ ADP + IDP  (cytosol)
   Genes: WP_010782045.1

5. Nucleoside-triphosphatase (ITP), EC 3.6.1.5
   H2O + ITP → H+ + IDP + Phosphate  (cytosol)
   Genes: WP_044926590.1

6. Nucleoside triphosphate pyrophosphorylase (itp), EC 3.6.1.8
   H2O + ITP → H+ + IMP + Diphosphate  (cytosol)
   Genes: WP_010780831.1

7. Cytosine deaminase, EC 3.5.4.1
   Cytosine + H+ + H2O → Ammonium + Uracil  (cytosol)
   Genes: WP_010781876.1

8. Deoxyuridine phosphorylase, EC 2.4.2.4
   Deoxyuridine + Phosphate ⇌ 2-Deoxy-D-ribose 1-phosphate + Uracil  (cytosol)
   Genes: WP_010779524.1 or WP_010779532.1

9. Purine-nucleoside phosphorylase (Deoxyadenosine), EC 2.4.2.1
   Deoxyadenosine + Phosphate ⇌ 2-Deoxy-D-ribose 1-phosphate + Adenine  (cytosol)
   Genes: WP_010779532.1 or WP_010779533.1

10. Purine-nucleoside phosphorylase (Deoxyguanosine), EC 2.4.2.4
   Deoxyguanosine + Phosphate ⇌ 2-Deoxy-D-ribose 1-phosphate + Guanine  (cytosol)
   Genes: WP_010779532.1 or WP_010779533.1

11. Purine-nucleoside phosphorylase (Deoxyinosine), EC 2.4.2.4
   Deoxyinosine + Phosphate ⇌ 2-Deoxy-D-ribose 1-phosphate + Hypoxanthine  (cytosol)
   Genes: WP_010779532.1 or WP_010779533.1

12. Thymidine phosphorylase, EC 2.4.2.4
   Phosphate + Thymidine ⇌ 2-Deoxy-D-ribose 1-phosphate + Thymine  (cytosol)
   Genes: WP_010779524.1

13. Hypoxanthine phosphoribosyltransferase (Hypoxanthine), EC 2.4.2.8
   Hypoxanthine + 5-Phospho-alpha-D-ribose 1-diphosphate → IMP + Diphosphate  (cytosol)
   Genes: WP_010779623.1

14. Purine-nucleoside phosphorylase (Inosine), EC 2.4.2.15
   Inosine + Phosphate ⇌ Hypoxanthine + Alpha-D-Ribose 1-phosphate  (cytosol)
   Genes: WP_010779532.1 or WP_010779533.1

15. Purine-nucleoside phosphorylase (Adenosine), EC 2.4.2.1
   Adenosine + Phosphate ⇌ Adenine + Alpha-D-Ribose 1-phosphate  (cytosol)
   Genes: WP_010779532.1 or WP_010779533.1

16. Adenine deaminase, EC 3.5.4.2
   Adenine + H+ + H2O → Hypoxanthine + Ammonium  (cytosol)
   Genes: WP_010778923.1

17. Adenine phosphoribosyltransferase, EC 2.4.2.8
   Adenine + 5-Phospho-alpha-D-ribose 1-diphosphate → AMP + Diphosphate  (cytosol)
   Genes: EGCR1_RS05245 [WP_010780813_1] or purR [WP_010782090_1]

18. Purine-nucleoside phosphorylase (Guanosine), EC 2.4.2.15
   Guanosine + Phosphate ⇌ Guanine + Alpha-D-Ribose 1-phosphate  (cytosol)
   Genes: WP_010779532.1 or WP_010779533.1

19. Guanine phosphoribosyltransferase, EC 2.4.2.8
   Guanine + 5-Phospho-alpha-D-ribose 1-diphosphate → GMP + Diphosphate  (cytosol)
   Genes: WP_010779623.1 or EGCR1_RS05245 [WP_010780813_1]

20. Guanylate kinase (GMP:ATP), EC 2.7.4.8
   ATP + GMP ⇌ ADP + GDP  (cytosol)
   Genes: gmk [WP_010779598_1] or WP_010780736.1

21. 5'-nucleotidase (GMP), EC 3.1.3.5
   GMP + H2O → Guanosine + Phosphate  (cytosol)
   Genes: WP_010781779.1

22. Purine-nucleoside phosphorylase (Xanthosine), EC 2.4.2.1
   Phosphate + Xanthosine ⇌ Alpha-D-Ribose 1-phosphate + Xanthine  (cytosol)
   Genes: WP_010779532.1 or WP_010779533.1

23. Pyrimidine-nucleoside phosphorylase (uracil), EC 2.4.2.3
   Phosphate + Uridine ⇌ Alpha-D-Ribose 1-phosphate + Uracil  (cytosol)
   Genes: WP_010779524.1

24. Uracil phosphoribosyltransferase, EC 2.4.2.9
   5-Phospho-alpha-D-ribose 1-diphosphate + Uracil → Diphosphate + UMP  (cytosol)
   Genes: upp [WP_010780158_1] or WP_010780780.1

25. 5'-nucleotidase (UMP), EC 3.1.3.5
   H2O + UMP → Phosphate + Uridine  (cytosol)
   Genes: WP_010781779.1 or EGCR1_RS13415 [WP_010782070_1]

26. Uridine kinase  ATPUridine, EC 2.7.1.48
   ATP + Uridine → ADP + H+ + UMP  (cytosol)
   Genes: udk [WP_010782069_1]

27. UMP kinase, EC 2.7.4.4
   ATP + UMP ⇌ ADP + UDP  (cytosol)
   Genes: pyrH [WP_010780361_1] or WP_010780963.1

28. Uridine kinase (GTP:Uridine), EC 2.7.1.48
   GTP + Uridine → GDP + H+ + UMP  (cytosol)
   Genes: udk [WP_010782069_1]

29. Xanthine phosphoribosyltransferase, EC 2.4.2.8
   5-Phospho-alpha-D-ribose 1-diphosphate + Xanthine → Diphosphate + Xanthosine 5'-phosphate  (cytosol)
   Genes: EGCR1_RS05995 [WP_010780670_1]

30. 5'-nucleotidase (XMP), EC 3.1.3.5
   H2O + Xanthosine 5'-phosphate → Phosphate + Xanthosine  (cytosol)
   Genes: WP_010781779.1

31. Xanthosine hydrolase, EC 3.2.2.1
   H2O + Xanthosine → D-Ribose + Xanthine  (cytosol)
   Genes: WP_010781953.1

32. Cytidylate kinase (CMP), EC 2.7.4.25
   ATP + CMP ⇌ ADP + CDP  (cytosol)
   Genes: WP_010780963.1

33. Ribonucleoside-diphosphate reductase (CDP), EC 1.17.4.1
   CDP + Reduced thioredoxin → DCDP + H2O + Oxidized thioredoxin  (cytosol)
   Genes: trxA [WP_010781148_1] or (nrdF [WP_010779998_1] and WP_010779999.1)

34. Cytidylate kinase (dCMP), EC 2.7.4.25
   ATP + DCMP ⇌ ADP + DCDP  (cytosol)
   Genes: WP_010780963.1

35. Deoxyadenylate kinase, EC 2.7.4.3
   ATP + DAMP ⇌ ADP + DADP  (cytosol)
   Genes: EGCR1_RS03915 [WP_010780953_1] or WP_010782045.1

36. GTP amine hydrolysis (spontaneous)
   GTP + H+ + H2O → Ammonium + XTP  (cytosol)
   Genes: none (spontaneous)

37. Nucleoside triphosphate pyrophosphorylase (xtp), EC 3.6.1.66
   H2O + XTP → H+ + Diphosphate + Xanthosine 5'-phosphate  (cytosol)
   Genes: WP_010780831.1

38. Inosine hydrolase, EC 3.2.2.8
   H2O + Inosine → Hypoxanthine + D-Ribose  (cytosol)
   Genes: WP_010781953.1

39. Nicotinate-nucleotide adenylyltransferase, EC 2.7.7.18
   ATP + H+ + Nicotinate D-ribonucleotide ⇌ Deamino-NAD+ + Diphosphate  (cytosol)
   Genes: WP_010779279.1 or WP_010780318.1

40. 5'-nucleotidase (CMP), EC 3.1.3.91
   CMP + H2O → Cytidine + Phosphate  (cytosol)
   Genes: WP_010781779.1

41. Cytidine deaminase, EC 3.5.4.5
   Cytidine + H+ + H2O → Ammonium + Uridine  (cytosol)
   Genes: EGCR1_RS11460 [WP_010779526_1]

42. ATP:cytidine 5'-phosphotransferase, EC 2.7.1.48
   ATP + Cytidine → ADP + CMP + H+  (cytosol)
   Genes: udk [WP_010782069_1]

43. Cytidine kinase (GTP), EC 2.7.1.48
   Cytidine + GTP → CMP + GDP + H+  (cytosol)
   Genes: udk [WP_010782069_1]

44. 5'-nucleotidase (dAMP), EC 3.1.3.89
   DAMP + H2O → Deoxyadenosine + Phosphate  (cytosol)
   Genes: WP_010781779.1

45. 5'-nucleotidase (AMP), EC 3.1.3.5
   AMP + H2O → Adenosine + Phosphate  (cytosol)
   Genes: WP_010781779.1

46. Adenosine kinase, EC 2.7.1.74
   Adenosine + ATP → ADP + AMP + H+  (cytosol)
   Genes: EGCR1_RS14890 [WP_010779244_1] or WP_010782045.1

47. Nucleoside-triphosphatase (GTP), EC 3.6.5.6
   GTP + H2O → GDP + H+ + Phosphate  (cytosol)
   Genes: WP_044926590.1

48. Nucleoside-triphosphatase (CTP), EC 3.6.1.5
   CTP + H2O → CDP + H+ + Phosphate  (cytosol)
   Genes: WP_044926590.1

49. Nucleoside triphosphate pyrophosphorylase (gtp), EC 3.6.1.8
   GTP + H2O → GMP + H+ + Diphosphate  (cytosol)
   Genes: EGCR1_RS03580 [WP_010781128_1]

50. Nucleoside triphosphate pyrophosphorylase (ctp), EC 3.6.1.8
   CTP + H2O → CMP + H+ + Diphosphate  (cytosol)
   Genes: EGCR1_RS02645 [WP_010781369_1]

51. Pyruvate kinase(2), EC 2.7.1.40
   H+ + Phosphoenolpyruvate + UDP → Pyruvate + UTP  (cytosol)

52. Ribonucleoside triphosphate reductase  UTP, EC 1.17.4.2
   Reduced thioredoxin + UTP → DUTP + H2O + Oxidized thioredoxin  (cytosol)
   Genes: WP_010779885.1

53. DUTP diphosphatase, EC 3.6.1.23
   DUTP + H2O → DUMP + H+ + Diphosphate  (cytosol)
   Genes: WP_010782116.1

54. 5'-nucleotidase (dUMP), EC 3.1.3.89
   DUMP + H2O → Deoxyuridine + Phosphate  (cytosol)
   Genes: WP_010781779.1 or EGCR1_RS13415 [WP_010782070_1]

55. Deoxyuridine kinase (ATP:Deoxyuridine), EC 2.7.1.21
   ATP + Deoxyuridine → ADP + DUMP + H+  (cytosol)
   Genes: EGCR1_RS08630 [WP_010780153_1]

56. Thymidylate synthase, EC 2.1.1.45
   DUMP + 5,10-Methylenetetrahydrofolate → 7,8-Dihydrofolate + DTMP  (cytosol)
   Genes: WP_010779035.1 or WP_010780178.1

57. DTMP kinase, EC 2.7.4.9
   ATP + DTMP ⇌ ADP + DTDP  (cytosol)
   Genes: WP_010779863.1

58. Nucleoside-diphosphate kinase (ATP:dTDP), EC 2.7.4.6
   ATP + DTDP ⇌ ADP + DTTP  (cytosol)

59. 5'-nucleotidase (dTMP), EC 3.1.3.89
   DTMP + H2O → Phosphate + Thymidine  (cytosol)
   Genes: WP_010781779.1 or EGCR1_RS13415 [WP_010782070_1]

60. Thymidine kinase (ATP:thymidine), EC 2.7.1.21
   ATP + Thymidine → ADP + DTMP + H+  (cytosol)
   Genes: EGCR1_RS08630 [WP_010780153_1]

61. Uridylate kinase (dUMP), EC 2.7.4.9
   ATP + DUMP ⇌ ADP + DUDP  (cytosol)
   Genes: WP_010779863.1 or pyrH [WP_010780361_1] or WP_010780963.1

62. Ribonucleoside-diphosphate reductase (ADP), EC 1.17.4.1
   ADP + Reduced thioredoxin → DADP + H2O + Oxidized thioredoxin  (cytosol)
   Genes: trxA [WP_010781148_1]

63. Ribonucleoside-diphosphate reductase (GDP), EC 1.17.4.1
   GDP + Reduced thioredoxin → DGDP + H2O + Oxidized thioredoxin  (cytosol)
   Genes: trxA [WP_010781148_1] or (nrdF [WP_010779998_1] and WP_010779999.1)

64. Deoxyguanylate kinase (dGMP:ATP), EC 2.7.4.8
   ATP + DGMP ⇌ ADP + DGDP  (cytosol)
   Genes: gmk [WP_010779598_1] or WP_010780736.1

65. Ribonucleoside-diphosphate reductase (UDP), EC 1.17.4.1
   Reduced thioredoxin + UDP → DUDP + H2O + Oxidized thioredoxin  (cytosol)
   Genes: trxA [WP_010781148_1]

66. Ribonucleoside triphosphate reductase  ATP, EC 1.17.4.2
   ATP + Reduced thioredoxin → DATP + H2O + Oxidized thioredoxin  (cytosol)
   Genes: WP_010779885.1

67. DATP amine hydrolysis (spontaneous)
   DATP + H+ + H2O → DITP + Ammonium  (cytosol)
   Genes: none (spontaneous)

68. Nucleoside triphosphate pyrophosphorylase (ditp), EC 3.6.1.66
   DITP + H2O → DIMP + H+ + Diphosphate  (cytosol)
   Genes: WP_010780831.1

69. 5'-nucleotidase (dIMP)
   DIMP + H2O → Deoxyinosine + Phosphate  (cytosol)

70. Ribonucleoside triphosphate reductase  GTP, EC 1.17.4.2
   GTP + Reduced thioredoxin → DGTP + H2O + Oxidized thioredoxin  (cytosol)
   Genes: WP_010779885.1

71. Nucleoside triphosphate pyrophosphorylase (dgtp), EC 3.6.1.19
   DGTP + H2O → DGMP + H+ + Diphosphate  (cytosol)
   Genes: EGCR1_RS03580 [WP_010781128_1]

72. 5'-nucleotidase (dGMP), EC 3.1.3.89
   DGMP + H2O → Deoxyguanosine + Phosphate  (cytosol)
   Genes: WP_010781779.1

73. Ribonucleoside triphosphate reductase  CTP, EC 1.17.4.2
   CTP + Reduced thioredoxin → DCTP + H2O + Oxidized thioredoxin  (cytosol)
   Genes: WP_010779885.1

74. Nucleoside triphosphate pyrophosphorylase (dctp), EC 3.6.1.65
   DCTP + H2O → DCMP + H+ + Diphosphate  (cytosol)
   Genes: EGCR1_RS02645 [WP_010781369_1]

75. 5'-nucleotidase (dCMP), EC 3.1.3.89
   DCMP + H2O → Deoxycytidine + Phosphate  (cytosol)
   Genes: WP_010781779.1

76. Deoxycytidine deaminase, EC 3.5.4.5
   Deoxycytidine + H+ + H2O → Deoxyuridine + Ammonium  (cytosol)
   Genes: EGCR1_RS11460 [WP_010779526_1]

Subsystem: Nucleotide Salvage Pathway